# Cardiolipin Biosynthesis CL(i-13:0/i-16:0/i-16:0/24:0) (SMP0444141)

Organism: Homo sapiens
Category: Metabolite Pathway / Metabolic

## Summary
Cardiolipin (CL) is an important component of the inner mitochondrial membrane where it constitutes about 20% of the total lipid composition. It is essential for the optimal function of numerous enzymes that are involved in mitochondrial energy metabolism (Wikipedia). Cardiolipin biosynthesis occurs mainly in the mitochondria, but there also exists an alternative synthesis route for CDP-diacylglycerol that takes place in the endoplasmic reticulum. This second route may supplement this pathway. All membrane-localized enzymes are coloured dark green in the image. First, dihydroxyacetone phosphate (or glycerone phosphate) from glycolysis is used by the cytosolic enzyme glycerol-3-phosphate dehydrogenase [NAD(+)] to synthesize sn-glycerol 3-phosphate. Second, the mitochondrial outer membrane enzyme glycerol-3-phosphate acyltransferase esterifies an acyl-group to the sn-1 position of sn-glycerol 3-phosphate to form 1-acyl-sn-glycerol 3-phosphate (lysophosphatidic acid or LPA). Third, the enzyme 1-acyl-sn-glycerol-3-phosphate acyltransferase converts LPA into phosphatidic acid (PA or 1,2-diacyl-sn-glycerol 3-phosphate) by esterifying an acyl-group to the sn-2 position of the glycerol backbone. PA is then transferred to the inner mitochondrial membrane to continue cardiolipin synthesis. Fourth, magnesium-dependent phosphatidate cytidylyltransferase catalyzes the conversion of PA into CDP-diacylglycerol. Fifth, CDP-diacylglycerol--glycerol-3-phosphate 3-phosphatidyltransferase synthesizes phosphatidylglycerophosphate (PGP). Sixth, phosphatidylglycerophosphatase and protein-tyrosine phosphatase dephosphorylates PGP to form phosphatidylglycerol (PG). Last, cardiolipin synthase catalyzes the synthesis of cardiolipin by transferring a phosphatidyl group from a second CDP-diacylglycerol to PG. It requires a divalent metal cation cofactor.

## References
PMID 16678169, PMID 21173190, PMID 22409430, PMID 16460752, PMID 24549054, PMID 7772607, PMID 14702039, PMID 17974005